L-isoleucine biosynthesis I (from threonine) in an organism or community that the file does not name
Subsystem of C_acetobutylicum (DriesClose/Validation-PaRMMoSaHN), a genome-scale metabolic model of an organism or community that the file does not name. It holds 22 reactions and 10 genes.

reaction | equation | compartment | EC | gene rule | PMID
rxn00165_c0: L-serine ammonia-lyase | L-Serine => Pyruvate + NH3 | cytosol | 4.3.1.17, 4.2.1.13 | BCPNCO_03605 and BCPNCO_03610 | -
rxn00003_c0: pyruvate:pyruvate acetaldehydetransferase (decarboxylating) | H+ + 2 Pyruvate => CO2 + ALCTT | cytosol | 2.2.1.6, 4.1.3.18 | (BCPNCO_16165 or BCPNCO_18665) and BCPNCO_16195 | -
rxn02185_c0: 2-Acetolactate pyruvate-lyase (carboxylating) | ALCTT + TPP <=> Pyruvate + 2-Hydroxyethyl-ThPP | cytosol | 2.2.1.6, 4.1.3.18 | (BCPNCO_16165 or BCPNCO_18665) and BCPNCO_16195 | -
rxn00011_c0: pyruvate:thiamin diphosphate acetaldehydetransferase (decarboxylating) | H+ + Pyruvate + TPP => CO2 + 2-Hydroxyethyl-ThPP | cytosol | 2.2.1.6, 4.1.3.18 | ((BCPNCO_16165 or BCPNCO_18665) and BCPNCO_16195) or BCPNCO_19235 | -
rxn03194_c0: (S)-2-Aceto-2-hydroxybutanoate pyruvate-lyase (carboxylating) | 2-Hydroxyethyl-ThPP + 2-Oxobutyrate <=> TPP + 2-Aceto-2-hydroxybutanoate | cytosol | 2.2.1.6, 4.1.3.18 | (BCPNCO_16165 or BCPNCO_18665) and BCPNCO_16195 | -
rxn15491_c0: (S)-2-Acetolactate pyruvate-lyase (carboxylating) | TPP + (2S)-2-hydroxy-2-methyl-3-oxobutanoate <=> Pyruvate + 2-Hydroxyethyl-ThPP | cytosol | 2.2.1.6, 4.1.3.18 | (BCPNCO_16165 or BCPNCO_18665) and BCPNCO_16195 | -
rxn08043_c0: pyruvate:2-oxobutanoate acetaldehydetransferase (decarboxylating) | H+ + Pyruvate + 2-Oxobutyrate => CO2 + 2-Aceto-2-hydroxybutanoate | cytosol | 2.2.1.6, 4.1.3.18 | (BCPNCO_16165 or BCPNCO_18665) and BCPNCO_16195 | -
rxn03436_c0: (S)-2-Aceto-2-hydroxybutanoate:NADP+ oxidoreductase (isomerizing) | 2-Aceto-2-hydroxybutanoate <=> (R)-3-Hydroxy-3-methyl-2-oxopentanoate | cytosol | 1.1.1.86, 1.1.1.89 | BCPNCO_00510 | -
rxn03435_c0: (R)-2,3-Dihydroxy-3-methylpentanoate:NADP+ oxidoreductase (isomerizing) | NADP + 2,3-Dihydroxy-3-methylvalerate <=> H+ + NADPH + (R)-3-Hydroxy-3-methyl-2-oxopentanoate | cytosol | 1.1.1.86, 1.1.1.89 | BCPNCO_00510 | -
rxn08764_c0: ketol-acid reductoisomerase (2-Acetolactate) | H+ + NADPH + 2-Aceto-2-hydroxybutanoate <=> NADP + 2,3-Dihydroxy-3-methylvalerate | cytosol | 1.1.1.86, 1.1.1.89 | BCPNCO_00510 | -
rxn03437_c0: (R)-2,3-Dihydroxy-3-methylpentanoate hydro-lyase | 2,3-Dihydroxy-3-methylvalerate => H2O + 3MOP | cytosol | 4.2.1.9 | BCPNCO_16170 or BCPNCO_18425 | -
rxn01575_c0: L-Isoleucine:2-oxoglutarate aminotransferase | 2-Oxoglutarate + L-Isoleucine <=> L-Glutamate + 3MOP | cytosol | 2.6.1.42 | BCPNCO_07695 | -
rxn00806_c0: L-Leucine:2-oxoglutarate aminotransferase | 2-Oxoglutarate + L-Leucine <=> L-Glutamate + 4MOP | cytosol | 2.6.1.42 | BCPNCO_07695 | -
rxn00903_c0: L-Valine:2-oxoglutarate aminotransferase | 2-Oxoglutarate + L-Valine <=> L-Glutamate + 3-Methyl-2-oxobutanoate | cytosol | 2.6.1.42 | BCPNCO_07695 | -
rxn09889_c0: dihydroxy-acid dehydratase (2,3-dihydroxy-3-methylpentanoate) | 2,3-Dihydroxy-3-methylvalerate => H2O + (R)-2-Oxo-3-methylpentanoate | cytosol | 4.2.1.9 | BCPNCO_16170 or BCPNCO_18425 | -
rxn15021_c0: pyruvate:pyruvate acetaldehydetransferase (decarboxylating) | H+ + 2 Pyruvate => CO2 + (2S)-2-hydroxy-2-methyl-3-oxobutanoate | cytosol | 2.2.1.6, 4.1.3.18 | (BCPNCO_16165 or BCPNCO_18665) and BCPNCO_16195 | -
rxn15466_c0: (R)-2,3-Dihydroxy-3-methylbutanoate:NADP+ oxidoreductase (isomerizing) | NADP + (2R)-2,3-dihydroxy-3-methylbutanoate <=> H+ + NADPH + (2S)-2-hydroxy-2-methyl-3-oxobutanoate | cytosol | 1.1.1.86, 1.1.1.89 | BCPNCO_00510 | -
rxn15511_c0: (S)-2-Acetolactate methylmutase | (2S)-2-hydroxy-2-methyl-3-oxobutanoate <=> 2-Oxo-3-hydroxyisovalerate | cytosol | 1.1.1.86, 1.1.1.89 | BCPNCO_00510 | -
rxn03068_c0: (R)-2,3-Dihydroxy-3-methylbutanoate:NADP+ oxidoreductase (isomerizing) | NADP + 2,3-Dihydroxy-isovalerate <=> H+ + NADPH + 2-Oxo-3-hydroxyisovalerate | cytosol | 1.1.1.86, 1.1.1.89 | BCPNCO_00510 | -
rxn02186_c0: 2,3-Dihydroxy-3-methylbutanoate:NADP+ oxidoreductase (isomerizing) | H+ + ALCTT + NADPH => NADP + 2,3-Dihydroxy-isovalerate | cytosol | 1.1.1.86, 1.1.1.89 | BCPNCO_00510 | -
rxn00898_c0: 2,3-Dihydroxy-3-methylbutanoate hydro-lyase | 2,3-Dihydroxy-isovalerate => H2O + 3-Methyl-2-oxobutanoate | cytosol | 4.2.1.9 | BCPNCO_16170 or BCPNCO_18425 | -
rxn15467_c0: (R)-2,3-Dihydroxy-3-methylbutanoate hydro-lyase | (2R)-2,3-dihydroxy-3-methylbutanoate => H2O + 3-Methyl-2-oxobutanoate | cytosol | 4.2.1.9 | BCPNCO_16170 or BCPNCO_18425 | -

Genes: BCPNCO_16165, BCPNCO_18665, BCPNCO_16195, BCPNCO_19235, BCPNCO_03605, BCPNCO_03610, BCPNCO_07695, BCPNCO_16170, BCPNCO_18425, BCPNCO_00510